One subsystem of Generated by homology with MetaCyc database (JunGeng/Microbiota-D3), a genome-scale metabolic model of Alistipes shahii WAL 8301: 3 reactions and 3 genes.

reaction | equation | compartment | EC | gene rule | PMID
erythronate-4-phosphate dehydrogenase | 4-phospho-D-erythronate + NAD+ => (3R)-3-hydroxy-2-oxo-4 phosphooxybutanoate + NADH + H+ | system | 1.1.1.290 | NQ492_RS04665 [WP_015547260.1] | -
1-deoxy-D-xylulose-5-phosphate synthase;1-deoxy-D-xylulose 5-phosphate synthase;1-deoxyxylulose-5-phosphate synthase | D-glyceraldehyde 3-phosphate + H+ + pyruvate => CO2 + 1-deoxy-D-xylulose 5-phosphate | system | 2.2.1.7 | WP_044054110.1 | -
pyridoxine 5'-phosphate synthase | 3-amino-1-hydroxyacetone 1-phosphate + 1-deoxy-D-xylulose 5-phosphate => H+ + pyridoxine 5'-phosphate + phosphate + 2 H2O | system | 2.6.99.2 | NQ492_RS04870 [WP_015547292.1] | -

Subsystem: pyridoxal 5'-phosphate biosynthesis I